AGORA 1.03 Enterococcus gallinarum EG2: Fructose and mannose metabolism
Organism: Enterococcus gallinarum EG2
13 reactions and 20 genes.

1. Fucokinase (FK), EC 2.7.1.52
   ATP + L-fucose => ADP + L-Fucose 1-phosphate + H+  (cytosol)
   Genes: g.2381.peg.2647 or g.2381.peg.2386

2. Hexokinase (D-Mannose:ATP) (HEX4), EC 2.7.1.1, 2.7.1.7
   ATP + D-Mannose => ADP + H+ + D-Mannose 6-phosphate  (cytosol)

3. Mannose-6-Phosphate Isomerase (MAN6PI), EC 5.3.1.8
   D-Mannose 6-phosphate <=> D-Fructose 6-phosphate  (cytosol)
   Genes: g.2381.peg.1341 or g.2381.peg.2525

4. D-Fructose-6-phosphate D-erythrose-4-phosphate-lyase (F6PE4PL)
   D-Fructose 6-phosphate + phosphate => Acetyl phosphate + D-Erythrose 4-phosphate + H2O  (cytosol)
   Genes: g.2381.peg.1135

5. mannitol-1-phosphate 5-dehydrogenase (M1PD), EC 1.1.1.17
   D-Mannitol 1-phosphate + NAD+ <=> D-Fructose 6-phosphate + H+ + NADH  (cytosol)
   Genes: ((g.2381.peg.1685)) or ((g.2381.peg.1685))

6. UTP:D-Fructose-6-Phosphate 1-Phosphotransferase (r0191)
   D-Fructose 6-phosphate + UTP => D-Fructose 1,6-bisphosphate + H+ + UDP  (cytosol)
   Genes: g.2381.peg.1666 or g.2381.peg.2377

7. Phosphomannomutase (PMANM), EC 5.4.2.8
   D-Mannose 1-phosphate <=> D-Mannose 6-phosphate  (cytosol)
   Genes: g.2381.peg.1228

8. Rhamnulose-1-phosphate aldolase (RMPA), EC 4.1.2.19
   L-Rhamnulose 1-phosphate <=> Dihydroxyacetone phosphate + (S)-lactaldehyde  (cytosol)
   Genes: g.2381.peg.1135

9. D-Fructose 1-Phosphate D-Glyceraldehyde-3-Phosphate-Lyase (FBA2), EC 4.1.2.13
   D-Fructose 1-phosphate <=> Dihydroxyacetone phosphate + D-Glyceraldehyde  (cytosol)
   Genes: g.2381.peg.2224 or g.2381.peg.1606 or g.2381.peg.725

10. Triokinase (TRIOK), EC 2.7.1.28
   ATP + D-Glyceraldehyde => ADP + Glyceraldehyde 3-phosphate + H+  (cytosol)
   Genes: g.2381.peg.2071

11. xylose isomerase (XYLI2), EC 5.3.1.5
   D-glucose <=> D-Fructose  (cytosol)
   Genes: ((g.2381.peg.1701 or g.2381.peg.2832)) or ((g.2381.peg.201))

12. Hexokinase (D-Fructose:ATP) (HEX7), EC 2.7.1.1, 2.7.1.4
   ATP + D-Fructose => ADP + D-Fructose 6-phosphate + H+  (cytosol)
   Genes: g.2381.peg.2522 or g.2381.peg.1375 or g.2381.peg.2238

13. Ketohexokinase (KHK), EC 2.7.1.3
   ATP + D-Fructose => ADP + D-Fructose 1-phosphate + H+  (cytosol)
   Genes: g.2381.peg.1618

Genes: g.2381.peg.1135, g.2381.peg.2224, g.2381.peg.1606, g.2381.peg.725, g.2381.peg.2647, g.2381.peg.2386, g.2381.peg.2522, g.2381.peg.1375, g.2381.peg.2238, g.2381.peg.1618, g.2381.peg.1685, g.2381.peg.1341, g.2381.peg.2525, g.2381.peg.1228, g.2381.peg.2071, g.2381.peg.1701, g.2381.peg.2832, g.2381.peg.201, g.2381.peg.1666, g.2381.peg.2377